Stanieria-Cyanosphaera (paromita98/RECONSTRUCTION-OF-GENOME-SCALE-METABOLIC-MODEL): cob(II)yrinate a,c-diamide biosynthesis I (early cobalt insertion)
Organism: Stanieria cyanosphaera
11 reactions and 2 genes.

- 2 S-Adenosyl-L-methionine + UroporphyrinogenIII <=> H+ + 2 S-Adenosyl-homocysteine + Precorrin 2 in the cytosol. S-Adenosyl-L-methionine:uroporphyrin-III C-methyltransferase (EC 2.1.1.107), no gene assigned.
- S-Adenosyl-L-methionine + UroporphyrinogenIII <=> H+ + S-Adenosyl-homocysteine + Precorrin 1 in the cytosol. S-adenosyl-L-methionine:uroporphyrinogen-III C-methyltransferase (EC 2.1.1.107), no gene assigned.
- S-Adenosyl-L-methionine + Precorrin 1 <=> S-Adenosyl-homocysteine + Precorrin 2 in the cytosol. S-adenosyl-L-methionine:precorrin-1 C-methyltransferase (EC 2.1.1.107), no gene assigned.
- S-Adenosyl-L-methionine + Cobalt-precorrin 5B <=> S-Adenosyl-homocysteine + Cobalt-precorrin 6 in the cytosol. S-adenosyl-L-methionine:cobalt-precorrin-5B (C1)-methyltransferase (EC 2.1.1.195), no gene assigned.
- S-Adenosyl-L-methionine + Cobalt-precorrin 2 <=> S-Adenosyl-homocysteine + Cobalt-factor III in the cytosol. S-adenosyl-L-methionine:cobalt-factor-II C20-methyltransferase (EC 2.1.1.151), no gene assigned.
- NAD + Precorrin 2 => 2 H+ + NADH + Sirohydrochlorin in the cytosol. S-Adenosyl-L-methionine:uroporphyrin-III C-methyltransferase (EC 1.3.1.76), no gene assigned.
- Precorrin 2 + Co2+ => 3 H+ + Cobalt-precorrin 2 in the cytosol. Cobaltochelatase (EC 4.99.1.3), encoded by NC_019748_1_1819149_1818343.
- S-Adenosyl-L-methionine + Cobalt-precorrin 2 => H+ + S-Adenosyl-homocysteine + Cobalt-precorrin 3 in the cytosol. Cobalt-precorrin-2 C(20)-methyltransferase (EC 2.1.1.151), no gene assigned.
- 2 H2O + 2 ATP + 2 L-Glutamine + Cobyrinate => 2 Phosphate + 2 H+ + 2 ADP + 2 L-Glutamate + Cob(II)yrinate diamide in the cytosol. cobyrinate:L-glutamine amido-ligase (ADP-forming) (EC 6.3.5.11), encoded by NC_019748_1_3878774_3880093.
- H2O + Cobalt-precorrin 5 <=> H+ + Acetaldehyde + Cobalt-precorrin 5B in the cytosol. cobalt-precorrin 5A acylhydrolase (EC 3.7.1.12), no gene assigned.
- S-Adenosyl-L-methionine + Cobalt-precorrin 7 => H+ + S-Adenosyl-homocysteine + Cobalt-precorrin 8 in the cytosol. S-adenosyl-L-methionine:precorrin-7 C15-methyltransferase (C-12-decarboxylating) (EC 2.1.1.196), no gene assigned.